Gut microbiome atlas model msp_0172: Lipopolysaccharide biosynthesis
Organism: Ruthenibacterium lactatiformans (metagenomic species pangenome msp_0172)
6 reactions.
The model file names no subsystems; reactions are grouped by the subsystem or pathway that their identifiers have in BiGG, VMH, KEGG or MetaCyc, so a group may be only a fragment of its pathway.

1. 3-Deoxy-D-manno-octulosonate-8-phosphate 8-phosphohydrolase, EC 3.1.3.45
   H2O + 3-Deoxy-D-manno-octulosonate8-phosphate → Phosphate + H+ + KDO  (cytosol)

2. UDP-2,3-bis(3-hydroxytetradecanoyl)glucosamine diphosphatase, EC 3.6.1.-
   H2O + UDP-2,3-bis(3-hydroxytetradecanoyl)glucosamine → UMP + Lipid X  (cytosol)

3. ATP:2,3,2',3'-tetrakis(3-hydroxytetradecanoyl)-D-glucosaminyl-beta-, EC 2.7.1.130
   ATP + Lipid A disaccharide → ADP + Lipid IV(A)  (cytosol)

4. sedoheptulose 7-phosphate isomerase, EC 5.-.-.-
   Sedoheptulose7-phosphate ⇌ D-Glycero-D-manno-heptose7-phosphate  (cytosol)

5. D-glycero-D-manno-heptose 1,7-bisphosphate phosphatase, EC 3.1.-.-
   H2O + D-Glycero-D-manno-heptose1-7-bisphosphate → Phosphate + H+ + D-Glycero-D-manno-heptose1-phosphate  (cytosol)

6. (R)-3-Hydroxytetradecanoly-[acyl-carrier-protein]:UDP-N-acetyl-, EC 2.3.1.129
   UDP-N-acetylglucosamine + HMA → UDP-3-O-(beta-hydroxymyristoyl)-N-acetylglucosamine + ACP  (cytosol)